Cardiolipin Biosynthesis CL(22:6(4Z,7Z,10Z,13Z,16Z,19Z)/16:0/20:4(5Z,8Z,11Z,14Z)/20:4(5Z,8Z,11Z,14Z)) (SMP0683998)

Organism: Rattus norvegicus
Category: Metabolite Pathway / Metabolic

Description:
Cardiolipin (CL) is an important component of the inner mitochondrial membrane where it constitutes about 20% of the total lipid composition. It is essential for the optimal function of numerous enzymes that are involved in mitochondrial energy metabolism (Wikipedia). Cardiolipin biosynthesis occurs mainly in the mitochondria, but there also exists an alternative synthesis route for CDP-diacylglycerol that takes place in the endoplasmic reticulum. This second route may supplement this pathway. All membrane-localized enzymes are coloured dark green in the image. First, dihydroxyacetone phosphate (or glycerone phosphate) from glycolysis is used by the cytosolic enzyme glycerol-3-phosphate dehydrogenase [NAD(+)] to synthesize sn-glycerol 3-phosphate. Second, the mitochondrial outer membrane enzyme glycerol-3-phosphate acyltransferase esterifies an acyl-group to the sn-1 position of sn-glycerol 3-phosphate to form 1-acyl-sn-glycerol 3-phosphate (lysophosphatidic acid or LPA). Third, the enzyme 1-acyl-sn-glycerol-3-phosphate acyltransferase converts LPA into phosphatidic acid (PA or 1,2-diacyl-sn-glycerol 3-phosphate) by esterifying an acyl-group to the sn-2 position of the glycerol backbone. PA is then transferred to the inner mitochondrial membrane to continue cardiolipin synthesis. Fourth, magnesium-dependent phosphatidate cytidylyltransferase catalyzes the conversion of PA into CDP-diacylglycerol. Fifth, CDP-diacylglycerol--glycerol-3-phosphate 3-phosphatidyltransferase synthesizes phosphatidylglycerophosphate (PGP). Sixth, phosphatidylglycerophosphatase and protein-tyrosine phosphatase dephosphorylates PGP to form phosphatidylglycerol (PG). Last, cardiolipin synthase catalyzes the synthesis of cardiolipin by transferring a phosphatidyl group from a second CDP-diacylglycerol to PG. It requires a divalent metal cation cofactor.

References:
PMID 15057822, PMID 22673903, PMID 15489334, PMID 15632090